Cardiolipin Biosynthesis CL(8:0/10:0/12:0/a-21:0) (SMP0226199)

Organism: Homo sapiens
Category: Metabolite Pathway / Metabolic

Summary:
Cardiolipin (CL) is an important component of the inner mitochondrial membrane where it constitutes about 20% of the total lipid composition. It is essential for the optimal function of numerous enzymes that are involved in mitochondrial energy metabolism (Wikipedia). Cardiolipin biosynthesis occurs mainly in the mitochondria, but there also exists an alternative synthesis route for CDP-diacylglycerol that takes place in the endoplasmic reticulum. This second route may supplement this pathway. All membrane-localized enzymes are coloured dark green in the image. First, dihydroxyacetone phosphate (or glycerone phosphate) from glycolysis is used by the cytosolic enzyme glycerol-3-phosphate dehydrogenase [NAD(+)] to synthesize sn-glycerol 3-phosphate. Second, the mitochondrial outer membrane enzyme glycerol-3-phosphate acyltransferase esterifies an acyl-group to the sn-1 position of sn-glycerol 3-phosphate to form 1-acyl-sn-glycerol 3-phosphate (lysophosphatidic acid or LPA). Third, the enzyme 1-acyl-sn-glycerol-3-phosphate acyltransferase converts LPA into phosphatidic acid (PA or 1,2-diacyl-sn-glycerol 3-phosphate) by esterifying an acyl-group to the sn-2 position of the glycerol backbone. PA is then transferred to the inner mitochondrial membrane to continue cardiolipin synthesis. Fourth, magnesium-dependent phosphatidate cytidylyltransferase catalyzes the conversion of PA into CDP-diacylglycerol. Fifth, CDP-diacylglycerol--glycerol-3-phosphate 3-phosphatidyltransferase synthesizes phosphatidylglycerophosphate (PGP). Sixth, phosphatidylglycerophosphatase and protein-tyrosine phosphatase dephosphorylates PGP to form phosphatidylglycerol (PG). Last, cardiolipin synthase catalyzes the synthesis of cardiolipin by transferring a phosphatidyl group from a second CDP-diacylglycerol to PG. It requires a divalent metal cation cofactor.

Reactions among these elements:
1. Dihydroxyacetone phosphate + NADH => Glycerol 3-phosphate + NAD; enzyme: Glycerol-3-phosphate dehydrogenase [NAD(+)], cytoplasmic (GPD1)
2. Octanoyl-CoA + Glycerol 3-phosphate => Coenzyme A + LysoPA(8:0/0:0); enzyme: Glycerol-3-phosphate acyltransferase (GPAM)

Proteins:
Glycerol-3-phosphate dehydrogenase [NAD(+)], cytoplasmic (GPD1, P21695); 1-Acyl-sn-glycerol-3-phosphate acyltransferase epsilon (AGPAT5, Q9NUQ2); Phosphatidate cytidylyltransferase 2 (CDS2, O95674); CDP-diacylglycerol--glycerol-3-phosphate 3-phosphatidyltransferase, mitochondrial (PGS1, Q32NB8); Phosphatidylglycerophosphatase and protein-tyrosine phosphatase 1 (PTPMT1, Q8WUK0); Cardiolipin synthase (CRLS1, Q9UJA2); Glycerol-3-phosphate acyltransferase

Genes in the diagram:
GPAM

Metabolites:
Coenzyme A; Cytidine monophosphate; Cytidine triphosphate; Decanoyl-CoA; Dihydroxyacetone phosphate; Glycerol 3-phosphate; Hydrogen Ion; LysoPA(8:0/0:0); NAD; NADH; Octanoyl-CoA; PA(8:0/10:0); PG(16:0/16:0); Phosphate; Pyrophosphate; Water

References:
PMID 16678169, PMID 21173190, PMID 22409430, PMID 18238778, PMID 24549054, PMID 7772607, PMID 14702039, PMID 17974005